MGYG000313261.gff (ParkinsonLab/ChickenGIT_modeling): sucrose degradation II (sucrose synthase)
Organism: an organism or community that the file does not name
5 reactions and 1 gene.

1. alpha-D-Glucose 1-phosphate 1,6-phosphomutase (rxn00704_c0), EC 5.4.2.2, 2.7.5.1
   Glucose-1-phosphate <-> D-glucose-6-phosphate  (cytosol)
   Genes: MGYG000313261_21_17021_18349

2. D-Ribose 1,5-phosphomutase (rxn00778_c0), EC 5.4.2.2, 2.7.5.1
   Ribose 1-phosphate <-> ribose-5-phosphate  (cytosol)
   Genes: MGYG000313261_21_17021_18349

3. alpha-D-Hexose 1-phosphate 1,6-phosphomutase (rxn02379_c0), EC 5.4.2.2, 2.7.5.1
   alpha-D-Hexose 1-phosphate <-> alpha-D-Hexose 6-phosphate  (cytosol)
   Genes: MGYG000313261_21_17021_18349

4. alpha-D-glucose 1,6-phosphomutase (rxn12204_c0), EC 5.4.2.2, 2.7.5.1
   Glucose-1-phosphate <-> beta-D-Glucose 6-phosphate  (cytosol)
   Genes: MGYG000313261_21_17021_18349

5. D-Ribose 1,5-phosphomutase (rxn15115_c0), EC 5.4.2.2, 2.7.5.1
   Ribose 1-phosphate <-> alpha-D-Ribose 5-phosphate  (cytosol)
   Genes: MGYG000313261_21_17021_18349